A KEGG organism pathway
Organism: Halomicrobium mukohataei (Prokaryotes > Archaea > Methanobacteriota > Halomicrobium)
Genes are placed on KEGG's reference pathway by orthology. The organism may not use every step.

Reaction sequence 1 (genes listed for only part of it):
Step 1: Palmitoyl-CoA => trans-Hexadec-2-enoyl-CoA. Palmitoyl-CoA + FAD <=> trans-Hexadec-2-enoyl-CoA + FADH2 (R01279, EC 1.3.8.7). Catalysed by acyl-CoA dehydrogenase: Hmuk_2068.
Step 2: trans-Hexadec-2-enoyl-CoA <=> (S)-3-Hydroxyhexadecanoyl-CoA. Reaction R04738. No gene is listed for this step.
Step 3: (S)-3-Hydroxyhexadecanoyl-CoA <=> 3-Oxopalmitoyl-CoA. Reaction R04737. No gene is listed for this step.
Step 4: 3-Oxopalmitoyl-CoA <=> Tetradecanoyl-CoA + Acetyl-CoA. Tetradecanoyl-CoA + Acetyl-CoA <=> CoA + 3-Oxopalmitoyl-CoA (R03991, EC 2.3.1.16). Catalysed by acetyl-CoA acyltransferase: Hmuk_0736.
Step 5: Tetradecanoyl-CoA => trans-Tetradec-2-enoyl-CoA. Tetradecanoyl-CoA + FAD <=> trans-Tetradec-2-enoyl-CoA + FADH2 (R03990, EC 1.3.8.7). Catalysed by acyl-CoA dehydrogenase: Hmuk_2068.
Step 6: trans-Tetradec-2-enoyl-CoA <=> (S)-3-Hydroxytetradecanoyl-CoA. Reaction R04740. No gene is listed for this step.
Step 7: (S)-3-Hydroxytetradecanoyl-CoA <=> 3-Oxotetradecanoyl-CoA. Reaction R04739. No gene is listed for this step.
Step 8: 3-Oxotetradecanoyl-CoA <=> Lauroyl-CoA + Acetyl-CoA. Lauroyl-CoA + Acetyl-CoA <=> CoA + 3-Oxotetradecanoyl-CoA (R03858, EC 2.3.1.16). Catalysed by acetyl-CoA acyltransferase: Hmuk_0736.
Step 9: Lauroyl-CoA => 2-trans-Dodecenoyl-CoA. Lauroyl-CoA + FAD <=> 2-trans-Dodecenoyl-CoA + FADH2 (R03857, EC 1.3.8.7). Catalysed by acyl-CoA dehydrogenase: Hmuk_2068.
Step 10: 2-trans-Dodecenoyl-CoA <=> (S)-3-Hydroxydodecanoyl-CoA. Reaction R04170. No gene is listed for this step.
Step 11: (S)-3-Hydroxydodecanoyl-CoA <=> 3-Oxododecanoyl-CoA. Reaction R04741. No gene is listed for this step.
Step 12: 3-Oxododecanoyl-CoA <=> Decanoyl-CoA + Acetyl-CoA. Decanoyl-CoA + Acetyl-CoA <=> CoA + 3-Oxododecanoyl-CoA (R04742, EC 2.3.1.16). Catalysed by acetyl-CoA acyltransferase: Hmuk_0736.
Step 13: Decanoyl-CoA => trans-Dec-2-enoyl-CoA. Decanoyl-CoA + FAD <=> trans-Dec-2-enoyl-CoA + FADH2 (R04754, EC 1.3.8.7). Catalysed by acyl-CoA dehydrogenase: Hmuk_2068.
Step 14: trans-Dec-2-enoyl-CoA <=> (S)-Hydroxydecanoyl-CoA. Reaction R04744. No gene is listed for this step.
Step 15: (S)-Hydroxydecanoyl-CoA <=> 3-Oxodecanoyl-CoA. Reaction R04743. No gene is listed for this step.
Step 16: 3-Oxodecanoyl-CoA <=> Octanoyl-CoA + Acetyl-CoA. Octanoyl-CoA + Acetyl-CoA <=> CoA + 3-Oxodecanoyl-CoA (R03778, EC 2.3.1.16). Catalysed by acetyl-CoA acyltransferase: Hmuk_0736.
Step 17: Octanoyl-CoA => trans-Oct-2-enoyl-CoA. Octanoyl-CoA + FAD <=> trans-Oct-2-enoyl-CoA + FADH2 (R03777, EC 1.3.8.7). Catalysed by acyl-CoA dehydrogenase: Hmuk_2068.
Step 18: trans-Oct-2-enoyl-CoA <=> (S)-3-Hydroxyoctanoyl-CoA. Reaction R04746. No gene is listed for this step.
Step 19: (S)-3-Hydroxyoctanoyl-CoA <=> 3-Oxooctanoyl-CoA. Reaction R04745. No gene is listed for this step.
Step 20: 3-Oxooctanoyl-CoA <=> Hexanoyl-CoA + Acetyl-CoA. Hexanoyl-CoA + Acetyl-CoA <=> CoA + 3-Oxooctanoyl-CoA (R04747, EC 2.3.1.16). Catalysed by acetyl-CoA acyltransferase: Hmuk_0736.
Step 21: Hexanoyl-CoA => trans-Hex-2-enoyl-CoA. Hexanoyl-CoA + FAD <=> trans-Hex-2-enoyl-CoA + FADH2 (R04751, EC 1.3.8.7). Catalysed by acyl-CoA dehydrogenase: Hmuk_2068.
Step 22: trans-Hex-2-enoyl-CoA <=> (S)-Hydroxyhexanoyl-CoA. Reaction R04749. No gene is listed for this step.
Step 23: (S)-Hydroxyhexanoyl-CoA <=> 3-Oxohexanoyl-CoA. Reaction R04748. No gene is listed for this step.
Step 24: 3-Oxohexanoyl-CoA <=> Butanoyl-CoA + Acetyl-CoA. Acetyl-CoA + Butanoyl-CoA <=> CoA + 3-Oxohexanoyl-CoA (R01177, EC 2.3.1.16, 2.3.1.9). Catalysed by acetyl-CoA C-acetyltransferase: Hmuk_2284, Hmuk_2810; acetyl-CoA acyltransferase: Hmuk_0736.
Step 25: Butanoyl-CoA <=> Crotonoyl-CoA. Butanoyl-CoA + FAD <=> FADH2 + Crotonoyl-CoA (R01175, EC 1.3.8.7). Catalysed by acyl-CoA dehydrogenase: Hmuk_2068.
Step 26: Crotonoyl-CoA <=> (S)-3-Hydroxybutanoyl-CoA. Reaction R03026. No gene is listed for this step.
Step 27: (S)-3-Hydroxybutanoyl-CoA <=> Acetoacetyl-CoA. Reaction R01975. No gene is listed for this step.
Step 28: Acetoacetyl-CoA <=> Acetyl-CoA. 2 Acetyl-CoA <=> CoA + Acetoacetyl-CoA (R00238, EC 2.3.1.16, 2.3.1.9). Catalysed by acetyl-CoA C-acetyltransferase: Hmuk_2284, Hmuk_2810; acetyl-CoA acyltransferase: Hmuk_0736.

Further reactions:
* Acetoacetyl-[acp] => (3R)-3-Hydroxybutanoyl-[acyl-carrier protein]. (3R)-3-Hydroxybutanoyl-[acyl-carrier protein] + NADP+ <=> Acetoacetyl-[acp] + NADPH + H+ (R04533, EC 1.1.1.100). Catalysed by 3-oxoacyl-[acyl-carrier protein] reductase: Hmuk_0940, Hmuk_0992, Hmuk_1023, Hmuk_2280.
* 3-Oxohexanoyl-[acp] => (3R)-3-Hydroxyhexanoyl-[acyl-carrier protein]. (3R)-3-Hydroxyhexanoyl-[acyl-carrier protein] + NADP+ <=> 3-Oxohexanoyl-[acp] + NADPH + H+ (R04953, EC 1.1.1.100). Catalysed by 3-oxoacyl-[acyl-carrier protein] reductase: Hmuk_0940, Hmuk_0992, Hmuk_1023, Hmuk_2280.
* 3-Oxooctanoyl-[acp] => (3R)-3-Hydroxyoctanoyl-[acyl-carrier protein]. (3R)-3-Hydroxyoctanoyl-[acyl-carrier protein] + NADP+ <=> 3-Oxooctanoyl-[acp] + NADPH + H+ (R04536, EC 1.1.1.100). Catalysed by 3-oxoacyl-[acyl-carrier protein] reductase: Hmuk_0940, Hmuk_0992, Hmuk_1023, Hmuk_2280.
* 3-Oxodecanoyl-[acp] => (3R)-3-Hydroxydecanoyl-[acyl-carrier protein]. (3R)-3-Hydroxydecanoyl-[acyl-carrier protein] + NADP+ <=> 3-Oxodecanoyl-[acp] + NADPH (R04534, EC 1.1.1.100). Catalysed by 3-oxoacyl-[acyl-carrier protein] reductase: Hmuk_0940, Hmuk_0992, Hmuk_1023, Hmuk_2280.
* 3-Oxododecanoyl-[acp] => (3R)-3-Hydroxydodecanoyl-[acyl-carrier protein]. (3R)-3-Hydroxydodecanoyl-[acyl-carrier protein] + NADP+ <=> 3-Oxododecanoyl-[acp] + NADPH + H+ (R04964, EC 1.1.1.100). Catalysed by 3-oxoacyl-[acyl-carrier protein] reductase: Hmuk_0940, Hmuk_0992, Hmuk_1023, Hmuk_2280.
* 3-Oxotetradecanoyl-[acp] => (3R)-3-Hydroxytetradecanoyl-[acyl-carrier protein]. (3R)-3-Hydroxytetradecanoyl-[acyl-carrier protein] + NADP+ <=> 3-Oxotetradecanoyl-[acp] + NADPH + H+ (R04566, EC 1.1.1.100). Catalysed by 3-oxoacyl-[acyl-carrier protein] reductase: Hmuk_0940, Hmuk_0992, Hmuk_1023, Hmuk_2280.
* 3-Oxohexadecanoyl-[acp] => (3R)-3-Hydroxypalmitoyl-[acyl-carrier protein]. (3R)-3-Hydroxypalmitoyl-[acyl-carrier protein] + NADP+ <=> 3-Oxohexadecanoyl-[acp] + NADPH + H+ (R04543, EC 1.1.1.100). Catalysed by 3-oxoacyl-[acyl-carrier protein] reductase: Hmuk_0940, Hmuk_0992, Hmuk_1023, Hmuk_2280.
* Acetyl-CoA => Malonyl-CoA. ATP + Acetyl-CoA + HCO3- <=> ADP + Orthophosphate + Malonyl-CoA (R00742, EC 6.4.1.2). Catalysed by acetyl-CoA/propionyl-CoA/long-chain acyl-CoA carboxylase, biotin carboxylase, biotin carboxyl carrier protein: Hmuk_2575.
* Acetyl-CoA + Malonyl-[acyl-carrier protein] => Acetoacetyl-[acp]. Acetyl-CoA + Malonyl-[acyl-carrier protein] <=> Acetoacetyl-[acp] + CoA + CO2 (R10707, EC 2.3.1.180). Catalysed by 3-oxoacyl-[acyl-carrier-protein] synthase III: Hmuk_2531.
* Hexadecanoic acid => Palmitoyl-CoA. ATP + Hexadecanoic acid + CoA <=> AMP + Palmitoyl-CoA + Diphosphate (R01280, EC 6.2.1.3). Catalysed by long-chain-fatty-acid---CoA ligase: Hmuk_2236.
* 3-Oxostearoyl-[acp] => (3R)-3-Hydroxyoctadecanoyl-[acyl-carrier protein]. 3-Oxostearoyl-[acp] + NADPH + H+ <=> (3R)-3-Hydroxyoctadecanoyl-[acyl-carrier protein] + NADP+ (R07763, EC 1.1.1.100). Catalysed by 3-oxoacyl-[acyl-carrier protein] reductase: Hmuk_0940, Hmuk_0992, Hmuk_1023, Hmuk_2280.

The pathway described above: Fatty acid metabolism - Halomicrobium mukohataei
KEGG pathway hmu01212
Class: Pathway map

Modules complete in this genome:
* beta-Oxidation, acyl-CoA synthesis (M00086)
